Glutathione metabolism - Anaplasma marginale Gypsy Plains
KEGG pathway amp00480
Organism: Anaplasma marginale Gypsy Plains (Prokaryotes > Bacteria > Alphaproteobacteria > Anaplasma)
The steps and any description are KEGG's general ones. This genome's genes are matched to them by orthology.
Class: Metabolism > Metabolism of other amino acids

Glutathione biosynthesis, glutamate => glutathione (module M00118, complete in this genome):
(1) L-Glutamate => gamma-L-Glutamyl-L-cysteine. ATP + L-Glutamate + L-Cysteine <=> ADP + Orthophosphate + gamma-L-Glutamyl-L-cysteine (R00894, EC 6.3.2.2). Catalysed by glutamate---cysteine ligase: U128_04620.
(2) gamma-L-Glutamyl-L-cysteine => Glutathione. ATP + gamma-L-Glutamyl-L-cysteine + Glycine <=> ADP + Orthophosphate + Glutathione (R00497, EC 6.3.2.3). Catalysed by glutathione synthase: U128_00740.

Further reactions:
RX + Glutathione => R-S-Glutathione. RX + Glutathione <=> Halide + R-S-Glutathione (R03522, EC 2.5.1.18). Catalysed by glutathione S-transferase: U128_01485.
NADP+ => NADPH. Isocitrate + NADP+ <=> 2-Oxoglutarate + CO2 + NADPH + H+ (R00267, EC 1.1.1.42). Catalysed by isocitrate dehydrogenase: U128_04420.

Modules complete in this genome:
Glutathione biosynthesis, glutamate => glutathione (M00118)
